# Cardiolipin Biosynthesis CL(i-14:0/i-15:0/i-24:0/i-24:0) (SMP0062954, PW063913)

Organism: Homo sapiens
Category: Disease

## Summary
Cardiolipin (CL) is an important component of the inner mitochondrial membrane where it constitutes about 20% of the total lipid composition. It is essential for the optimal function of numerous enzymes that are involved in mitochondrial energy metabolism. (Wikipedia) Cardiolipin biosynthesis occurs mainly in the mitochondria, but there also exists an alternative synthesis route for CDP-diacylglycerol that takes place in the endoplasmic reticulum. This second route may supplement this pathway. All membrane-localized enzymes are coloured dark green in the image. First, dihydroxyacetone phosphate (or glycerone phosphate) from glycolysis is used by the cytosolic enzyme glycerol-3-phosphate dehydrogenase [NAD(+)] to synthesize sn-glycerol 3-phosphate. Second, the mitochondrial outer membrane enzyme glycerol-3-phosphate acyltransferase esterifies an acyl-group to the sn-1 position of sn-glycerol 3-phosphate to form 1-acyl-sn-glycerol 3-phosphate (lysophosphatidic acid or LPA). Third, the enzyme 1-acyl-sn-glycerol-3-phosphate acyltransferase converts LPA into phosphatidic acid (PA or 1,2-diacyl-sn-glycerol 3-phosphate) by esterifying an acyl-group to the sn-2 position of the glycerol backbone. PA is then transferred to the inner mitochondrial membrane to continue cardiolipin synthesis. Fourth, magnesium-dependent phosphatidate cytidylyltransferase catalyzes the conversion of PA into CDP-diacylglycerol. Fifth, CDP-diacylglycerol--glycerol-3-phosphate 3-phosphatidyltransferase synthesizes phosphatidylglycerophosphate (PGP). Sixth, phosphatidylglycerophosphatase and protein-tyrosine phosphatase dephosphorylates PGP to form phosphatidylglycerol (PG). Last, cardiolipin synthase catalyzes the synthesis of cardiolipin by transferring a phosphatidyl group from a second CDP-diacylglycerol to PG. It requires a divalent metal cation cofactor. Newly synthesized cardiolipins undergo remodeling, a process carried out by the enzyme tafazzin. A mutated tafazzin gene disrupts this post-synthetic remodeling and causes Barth syndrome (BTHS), an X-linked human disease (PMID: 16973164). BTHS patients seem to lack acyl specificity and consequently, many potential cardiolipin species can exist (PMID: 16226238).

## Proteins
Phosphatidate cytidylyltransferase 2 (CDS2, O95674); Cardiolipin synthase (CRLS1, Q9UJA2); CDP-diacylglycerol--glycerol-3-phosphate 3-phosphatidyltransferase, mitochondrial (PGS1, Q32NB8); Glycerol-3-phosphate acyltransferase 1, mitochondrial (GPAM, Q9HCL2); Glycerol-3-phosphate dehydrogenase [NAD(+)], cytoplasmic (GPD1, P21695); Phosphatidylglycerophosphatase and protein-tyrosine phosphatase 1 (PTPMT1, Q8WUK0); 1-acyl-sn-glycerol-3-phosphate acyltransferase epsilon (AGPAT5, Q9NUQ2)

## Metabolites
CDP-DG(i-14:0/i-15:0); CDP-DG(i-24:0/i-24:0); CL(i-14:0/i-15:0/i-24:0/i-24:0); Coenzyme A; Cytidine monophosphate; Cytidine triphosphate; Dihydroxyacetone phosphate; Glycerol 3-phosphate; Hydrogen Ion; Isopentadecanoyl-CoA; Isotetradecanoyl-CoA; LPA(i-14:0/0:0); NAD; NADH; PA(i-14:0/i-15:0); PG(i-14:0/i-15:0); PGP(i-14:0/i-15:0); Phosphate; Pyrophosphate; Water

## Reactions
1. NADH + Dihydroxyacetone phosphate + Hydrogen Ion => NAD + Glycerol 3-phosphate; catalysed by Glycerol-3-phosphate dehydrogenase [NAD(+)], cytoplasmic (GPD1)
2. Isotetradecanoyl-CoA + Glycerol 3-phosphate => Coenzyme A + LPA(i-14:0/0:0); catalysed by Glycerol-3-phosphate acyltransferase 1, mitochondrial (GPAM)
3. LPA(i-14:0/0:0) + Isopentadecanoyl-CoA => Coenzyme A + PA(i-14:0/i-15:0); catalysed by 1-acyl-sn-glycerol-3-phosphate acyltransferase epsilon (AGPAT5)
4. Cytidine triphosphate + PA(i-14:0/i-15:0) => CDP-DG(i-14:0/i-15:0) + Pyrophosphate; catalysed by Phosphatidate cytidylyltransferase 2 (CDS2); EC 2.7.7.41
5. CDP-DG(i-14:0/i-15:0) + Glycerol 3-phosphate => PGP(i-14:0/i-15:0) + Cytidine monophosphate; catalysed by CDP-diacylglycerol--glycerol-3-phosphate 3-phosphatidyltransferase, mitochondrial (PGS1); EC 2.7.8.5
6. PGP(i-14:0/i-15:0) + Water => PG(i-14:0/i-15:0) + Phosphate; catalysed by Phosphatidylglycerophosphatase and protein-tyrosine phosphatase 1 (PTPMT1)
7. PG(i-14:0/i-15:0) + CDP-DG(i-24:0/i-24:0) => Cytidine monophosphate + CL(i-14:0/i-15:0/i-24:0/i-24:0); catalysed by Cardiolipin synthase (CRLS1)

## Linked pathways
Glycolysis via Dihydroxyacetone phosphate

## References
PMID 16678169, PMID 21173190, PMID 22409430, PMID 18238778, PMID 16460752, PMID 24549054, PMID 7772607, PMID 14702039, PMID 17974005